histamine degradation in an organism or community that the file does not name
Subsystem of filtered-Reactions.tbl (DriesClose/Validation-PaRMMoSaHN), a genome-scale metabolic model of an organism or community that the file does not name. It holds 25 reactions and 1 gene.

reaction | equation | compartment | EC | gene rule | PMID
rxn00196_c0: 2,5-dioxopentanoate:NADP+ 5-oxidoreductase | H2O + NADP + 2,5-Dioxopentanoate <-> 2 H+ + 2-Oxoglutarate + NADPH | cytosol | 1.2.1.3, 1.1.1.70 | EABAIN_11850 | -
rxn00506_c0: Acetaldehyde:NAD+ oxidoreductase | H2O + NAD + Acetaldehyde -> 2 H+ + NADH + Acetate | cytosol | 1.2.1.3, 1.1.1.70 | EABAIN_11850 | -
rxn00653_c0: 3-aminopropanal:NAD+ oxidoreductase | 2 H+ + NADH + beta-Alanine <-> H2O + NAD + 3-Aminopropanal | cytosol | 1.2.1.3, 1.1.1.70 | EABAIN_11850 | -
rxn01286_c0: D-Glyceraldehyde:NAD+ oxidoreductase | H2O + NAD + D-Glyceraldehyde -> 2 H+ + NADH + Glycerate | cytosol | 1.2.1.3, 1.1.1.70 | EABAIN_11850 | -
rxn01459_c0: 4-Aminobutyraldehyde:NAD+ oxidoreductase | H2O + NADP + 4-Aminobutanal -> 2 H+ + NADPH + GABA | cytosol | 1.2.1.3, 1.1.1.70 | EABAIN_11850 | -
rxn01851_c0: 4-aminobutanal:NAD+ 1-oxidoreductase | H2O + NAD + 4-Aminobutanal -> 2 H+ + NADH + GABA | cytosol | 1.2.1.3, 1.1.1.70 | EABAIN_11850 | -
rxn01937_c0: Indole-3-acetaldehyde:NAD+ oxidoreductase | H2O + NAD + Indoleacetaldehyde <-> 2 H+ + NADH + Indoleacetate | cytosol | 1.2.1.3, 1.1.1.70 | EABAIN_11850 | -
rxn02106_c0: 2-Propyn-1-al:NAD+ oxidoreductase | H2O + NAD + 2-Propyn-1-al <-> 2 H+ + NADH + Propynoate | cytosol | 1.2.1.3, 1.1.1.70 | EABAIN_11850 | -
rxn02122_c0: D-Glucuronolactone:NAD+ oxidoreductase | 2 H2O + NAD + Glucurone -> 3 H+ + NADH + D-Glucarate | cytosol | 1.2.1.3, 1.1.1.70 | EABAIN_11850 | -
rxn02350_c0: 4-Trimethylammoniobutanal:NAD+ 1-oxidoreductase | H2O + NAD + 4-Trimethylammoniobutanal <-> 2 H+ + NADH + gamma-butyrobetaine | cytosol | 1.2.1.3, 1.1.1.70 | EABAIN_11850 | -
rxn02364_c0: 3,4-Dihydroxyphenylacetaldehyde:NAD+ oxidoreductase | H2O + NAD + Protocatechuatealdehyde <-> 2 H+ + NADH + Homoprotocatechuate | cytosol | 1.2.1.3, 1.1.1.70 | EABAIN_11850 | -
rxn02729_c0: (S)-Methylmalonate semialdehyde:NAD+ oxidoreductase | H2O + NAD + 3-Oxo-2-methylpropanoate <-> 2 H+ + NADH + Methylmalonate | cytosol | 1.2.1.3, 1.1.1.70 | EABAIN_11850 | -
rxn02853_c0: Imidazole acetaldehyde:NAD+ oxidoreductase | H2O + NAD + Imidazole acetaldehyde <-> 2 H+ + NADH + 4-Imidazoleacetate | cytosol | 1.2.1.3, 1.1.1.70 | EABAIN_11850 | -
rxn03106_c0: 3alpha,7alpha-Dihydroxy-5beta-cholestan-26-al:NAD+ oxidoreductase | H2O + NAD + 3alpha,7alpha-Dihydroxy-5beta-cholestan-26-al <-> 2 H+ + NADH + 3alpha,7alpha-Dihydroxy-5beta-cholestanate | cytosol | 1.2.1.3, 1.1.1.70 | EABAIN_11850 | -
rxn03335_c0: 3,4-Dihydroxymandelaldehyde:NAD+ oxidoreductase | H2O + NAD + 3,4-Dihydroxymandelaldehyde <-> 2 H+ + NADH + Dihydroxymandelic acid | cytosol | 1.2.1.3, 1.1.1.70 | EABAIN_11850 | -
rxn03343_c0: 3-Methoxy-4-hydroxyphenylglycolaldehyde:NAD+ oxidoreductase | H2O + NAD + 3-Methoxy-4-hydroxyphenylglycolaldehyde <-> 2 H+ + NADH + Vanillylmandelic acid | cytosol | 1.2.1.3, 1.1.1.70 | EABAIN_11850 | -
rxn03354_c0: 5-Hydroxyindoleacetaldehyde:NAD+ oxidoreductase | H2O + NAD + 5-Hydroxyindoleacetaldehyde <-> 2 H+ + NADH + 5-Hydroxyindoleacetate | cytosol | 1.2.1.3, 1.1.1.70 | EABAIN_11850 | -
rxn03423_c0: N4-Acetylaminobutanal:NAD+ oxidoreductase | H2O + NAD + N4-Acetylaminobutanal <-> 2 H+ + NADH + 4-Acetamidobutanoate | cytosol | 1.2.1.3, 1.1.1.70 | EABAIN_11850 | -
rxn03598_c0: Chloroacetaldehyde:NAD+ oxidoreductase | H2O + NAD + 2-Chloroethanal <-> 2 H+ + NADH + Chloroacetic acid | cytosol | 1.2.1.3, 1.1.1.70 | EABAIN_11850 | -
rxn04234_c0: Aldehyde:NAD+ oxidoreductase | H2O + NAD + Perillaldehyde <-> 2 H+ + NADH + Perillic acid | cytosol | 1.2.1.3, 1.1.1.70 | EABAIN_11850 | -
rxn09975_c0: 1-octanal dehydrogenase (NAD+) | H2O + NAD + octanal <-> 2 H+ + NADH + octanoate | cytosol | 1.2.1.3, 1.1.1.70 | EABAIN_11850 | -
rxn19124_c0: fatty aldehyde dehydrogenase | H2O + NAD + 1-Octanal <-> 2 H+ + NADH + octanoate | cytosol | 1.2.1.3, 1.1.1.70 | EABAIN_11850 | -
rxn31363_c0: aldehyde dehydrogenase, putative / antiquitin, putative | H2O + NADP + Acetaldehyde -> 2 H+ + NADPH + Acetate | cytosol | 1.2.1.3, 1.1.1.70 | EABAIN_11850 | -
rxn33160_c0: 3-Butyn-1-al:NAD+ oxidoreductase | H2O + NAD + 3-Butyn-1-al <-> 2 H+ + NADH + 3-Butynoate | cytosol | 1.2.1.3, 1.1.1.70 | EABAIN_11850 | -
rxn38862_c0: ALDEHYDE DEHYDROGENASE | H2O + NAD + 2-Oxopropanal -> 2 H+ + Pyruvate + NADH | cytosol | 1.2.1.3, 1.1.1.70 | EABAIN_11850 | -